One subsystem of AGORA2 Streptococcus pneumoniae GA16242, a genome-scale metabolic model of Streptococcus pneumoniae GA16242, version 2.01: 7 reactions and 6 genes.

1. 5aizc decarboxylase, EC 4.1.1.21
   5-amino-1-(5-phospho-D-ribosyl)imidazole-4-carboxylate + proton => 5-amino-1-(5-phospho-D-ribosyl)imidazole + Carbon dioxide  (cytosol)
   Genes: (SPAR39_RS03530 and SPAR39_RS03535) or SPAR39_RS03535 or SPAR39_RS03530

2. Purine-Nucleoside Phosphorylase (Deoxyadenosine), EC 2.4.2.1
   2-deoxyadenosine + hydrogenphosphate <=> 2-Deoxy-D-ribose 1-phosphate + Adenine  (cytosol)
   Genes: SPAR39_RS07010 or SPAR39_RS06990

3. Purine-Nucleoside Phosphorylase (Deoxyguanosine), EC 2.4.2.1, 2.4.2.4
   Deoxyguanosine + hydrogenphosphate <=> 2-Deoxy-D-ribose 1-phosphate + Guanine  (cytosol)
   Genes: SPAR39_RS06990 or SPAR39_RS07010

4. Purine-Nucleoside Phosphorylase (Deoxyinosine), EC 2.4.2.1, 2.4.2.4
   Deoxyinosine + hydrogenphosphate <=> 2-Deoxy-D-ribose 1-phosphate + Hypoxanthine  (cytosol)
   Genes: SPAR39_RS07010 or SPAR39_RS06990

5. Purine-Nucleoside Phosphorylase (Inosine), EC 2.4.2.1, 2.4.2.15
   Inosine + hydrogenphosphate <=> Hypoxanthine + alpha-D-Ribose 1-phosphate  (cytosol)
   Genes: SPAR39_RS07010 or SPAR39_RS06990

6. Purine-Nucleoside Phosphorylase (Guanosine), EC 2.4.2.1, 2.4.2.15
   Guanosine + hydrogenphosphate <=> Guanine + alpha-D-Ribose 1-phosphate  (cytosol)
   Genes: SPAR39_RS07010 or SPAR39_RS06990

7. xanthine phosphoribosyltransferase, EC 2.4.2.22, 2.4.2.8
   5-Phospho-alpha-D-ribose 1-diphosphate + Xanthine => Diphosphate + Xanthosine 5-phosphate  (cytosol)
   Genes: SPAR39_RS13760 or SPAR39_RS11540

Subsystem: Purine catabolism